MetaCyc:L-arginine biosynthesis II (acetyl cycle) in an organism or community that the file does not name
Subsystem of Model Exported from COBRA Toolbox (emilpaulitz/PCM), a genome-scale metabolic model of an organism or community that the file does not name. It holds 10 reactions and 18 genes.

1. 2-(Nomega-L-arginino)succinate arginine-lyase (fumarate-forming) (R01086), EC 4.3.2.1
   N-(L-Arginino)succinate ⇌ L-Arginine + 2 H+, proton + Fumarate  (chloroplast)

2. N2-Acetyl-L-ornithine:L-glutamate N-acetyltransferase (R02282), EC 2.3.1.35
   Glutamate + H+, proton + N-Acetylornithine → L-Ornithine + N-Acetyl-L-glutamate  (chloroplast)
   Genes: LOC103720013

3. Carbamoyl-phosphate:L-ornithine carbamoyltransferase (R01398), EC 2.1.3.3
   L-Ornithine + Carbamoyl phosphate ⇌ Orthophosphate + L-Citrulline  (chloroplast)
   Genes: LOC103699579

4. L-Citrulline:L-aspartate ligase (AMP-forming) (R01954), EC 6.3.4.5
   Adenosine 5-triphosphate + Aspartate + L-Citrulline → Diphosphate, Pyrophosphate + Adenosine 5-monophosphate + N-(L-Arginino)succinate  (chloroplast)
   Genes: LOC103702929

5. ATP:N-acetyl-L-glutamate 5-phosphotransferase (R02649), EC 2.7.2.8
   Adenosine 5-triphosphate + H+, proton + N-Acetyl-L-glutamate ⇌ Adenosine 5-diphosphate + N-Acetyl-L-glutamate 5-phosphate  (chloroplast)
   Genes: LOC103703976 or LOC103708398

6. N-acetyl-L-glutamate-5-semialdehyde:NADP+ 5-oxidoreductase (phosphrylating) (R03443), EC 1.2.1.38
   NADP+ + Orthophosphate + H+, proton + N-Acetyl-L-glutamate 5-semialdehyde ⇌ NADPH + N-Acetyl-L-glutamate 5-phosphate  (chloroplast)

7. acetyl-CoA:L-glutamate N-acetyltransferase (R00259), EC 2.3.1.1
   [FA0705] CoA 2:0 [Acetyl coenzyme A] + Glutamate + H+, proton ⇌ CoA + N-Acetyl-L-glutamate  (chloroplast)
   Genes: LOC103720013

8. N2-Acetyl-L-ornithine:2-oxoglutarate aminotransferase (R02283), EC 2.6.1.11
   alpha-Ketoglutarate, 2-Oxoglutarate + H+, proton + N-Acetylornithine ⇌ Glutamate + N-Acetyl-L-glutamate 5-semialdehyde  (chloroplast)
   Genes: LOC103706700

9. Gln synthetase (GlnS_h), EC 6.3.1.2
   Adenosine 5-triphosphate + Ammonia + Glutamate → Adenosine 5-diphosphate + Orthophosphate + Glutamine + H+, proton  (chloroplast)
   Genes: LOC103699080 or lcl_NC_052399.1_prot_XP_008775534.1_1241 or lcl_NC_052399.1_prot_XP_008812466.1_2581 or lcl_NC_052400.1_prot_XP_008781316.1_1264 or lcl_NC_052408.1_prot_XP_008803403.1_1235

10. CBP synthase (CBPS_h), EC 6.3.5.5
   H2O, water + 2 Adenosine 5-triphosphate + Glutamine + Bicarbonate → 2 Adenosine 5-diphosphate + Orthophosphate + Glutamate + 2 H+, proton + Carbamoyl phosphate  (chloroplast)
   Genes: (lcl_NC_052395.1_prot_XP_008775915.2_216 or lcl_NC_052402.1_prot_XP_008807006.2_359 or lcl_NC_052402.1_prot_XP_008807012.2_360 or lcl_NC_052402.1_prot_XP_008807031.2_361 or lcl_NC_052402.1_prot_XP_038987168.1_362 or lcl_NC_052402.1_prot_XP_038987169.1_363) and At3g27740

Genes: LOC103699579, LOC103702929, LOC103720013, LOC103706700, LOC103703976, LOC103708398, lcl_NC_052395.1_prot_XP_008775915.2_216, lcl_NC_052402.1_prot_XP_008807006.2_359, lcl_NC_052402.1_prot_XP_008807012.2_360, lcl_NC_052402.1_prot_XP_008807031.2_361, lcl_NC_052402.1_prot_XP_038987168.1_362, lcl_NC_052402.1_prot_XP_038987169.1_363, At3g27740, LOC103699080, lcl_NC_052399.1_prot_XP_008775534.1_1241, lcl_NC_052399.1_prot_XP_008812466.1_2581, lcl_NC_052400.1_prot_XP_008781316.1_1264, lcl_NC_052408.1_prot_XP_008803403.1_1235